One subsystem of KBase model GCF_000011685.1, a genome-scale metabolic model of Gluconobacter oxydans 621H: 19 reactions and 21 genes.
The model file names no subsystems; reactions are grouped by the subsystem or pathway that their identifiers have in BiGG, VMH, KEGG or MetaCyc, so a group may be only a fragment of its pathway.

- NAD + Phosphate + Glyceraldehyde3-phosphate <-> NADH + H+ + 1,3-Bisphospho-D-glycerate in the cytosol. D-Glyceraldehyde-3-phosphate:NAD+ oxidoreductase(phosphorylating) (EC 1.2.1.12, 1.2.1.59), encoded by GOX_RS03685.
- ATP + 3-Phosphoglycerate <-> ADP + 1,3-Bisphospho-D-glycerate in the cytosol. ATP:3-phospho-D-glycerate 1-phosphotransferase (EC 2.7.2.3), encoded by GOX_RS03680.
- NAD + L-Lactate <-> NADH + Pyruvate + H+ in the cytosol. (S)-Lactate:NAD+ oxidoreductase (EC 1.1.1.27), encoded by GOX_RS07015.
- ATP + Pyruvate <-> ADP + Phosphoenolpyruvate + H+ in the cytosol. ATP:pyruvate 2-O-phosphotransferase (EC 2.7.1.40), encoded by GOX_RS12545.
- 2-Phospho-D-glycerate <-> H2O + Phosphoenolpyruvate in the cytosol. 2-phospho-D-glycerate hydro-lyase (phosphoenolpyruvate-forming) (EC 4.2.1.11), encoded by GOX_RS12695.
- Pyruvate + TPP + H+ -> CO2 + 2-Hydroxyethyl-ThPP in the cytosol. pyruvate:thiamin diphosphate acetaldehydetransferase (decarboxylating) (EC 1.2.4.1, 2.2.1.6, 4.1.1.1), encoded by GOX_RS06555 or (GOX_RS06595 and GOX_RS06590) or (GOX_RS12755 and GOX_RS12750).
- Lipoamide + 2-Hydroxyethyl-ThPP <-> TPP + S-Acetyldihydrolipoamide in the cytosol. 2-(alpha-Hydroxyethyl)thiamine diphosphate:lipoamide (EC 1.2.4.1), encoded by GOX_RS12755 and GOX_RS12750.
- TPP + Acetaldehyde <-> 2-Hydroxyethyl-ThPP in the cytosol. rxn00544 (EC 4.1.1.1), encoded by GOX_RS06555.
- Acetyl-CoA + Dihydrolipoamide <-> CoA + S-Acetyldihydrolipoamide in the cytosol. acetyl-CoA:enzyme N6-(dihydrolipoyl)lysine S-acetyltransferase (EC 2.3.1.12), encoded by GOX_RS12760.
- Glyceraldehyde3-phosphate <-> Glycerone-phosphate in the cytosol. D-glyceraldehyde-3-phosphate aldose-ketose-isomerase (EC 5.3.1.1), encoded by GOX_RS12720 and GOX_RS12375.
- 2-Phospho-D-glycerate <-> 3-Phosphoglycerate in the cytosol. 2-Phospho-D-glycerate 2,3-phosphomutase (EC 5.4.2.1, 5.4.2.11, 5.4.2.12), encoded by GOX_RS02810.
- NAD + Ethanol <-> NADH + H+ + Acetaldehyde in the cytosol. Ethanol:NAD+ oxidoreductase (EC 1.1.1.1, 1.1.1.71), encoded by GOX_RS02725 and GOX_RS02720.
- H2O + NAD + Acetaldehyde -> NADH + Acetate + 2 H+ in the cytosol. Acetaldehyde:NAD+ oxidoreductase (EC 1.2.1.3, 1.2.1.5), encoded by GOX_RS13240.
- ATP + CoA + Acetate <-> PPi + AMP + Acetyl-CoA + H+ in the cytosol. Acetate:CoA ligase (AMP-forming) (EC 6.2.1.1), encoded by GOX_RS03215.
- D-glucose-6-phosphate <-> beta-D-Glucose 6-phosphate in the cytosol. alpha-D-Glucose 6-phosphate ketol-isomerase (EC 5.1.3.15, 5.3.1.9), encoded by GOX_RS09765.
- beta-D-Glucose 6-phosphate <-> D-fructose-6-phosphate in the cytosol. beta-D-Glucose 6-phosphate ketol-isomerase (EC 5.3.1.9), encoded by GOX_RS09765.
- ATP + beta-D-Glucose <-> ADP + H+ + beta-D-Glucose 6-phosphate in the cytosol. ATP:beta-D-glucose 6-phosphotransferase (EC 2.7.1.1, 2.7.1.2), encoded by GOX_RS13455.
- D-Glucose <-> beta-D-Glucose in the cytosol. D-glucose 1-epimerase (EC 5.1.3.3), encoded by GOX_RS04860.
- D-glucose-6-phosphate -> Glucose-1-phosphate in the cytosol. alpha-D-Glucose 1-phosphate 1,6-phosphomutase (EC 5.4.2.2, 5.4.2.5), no gene assigned.

Subsystem: Glycolysis / Gluconeogenesis